One subsystem of Model Exported from COBRA Toolbox (emilpaulitz/PCM), a genome-scale metabolic model of an organism or community that the file does not name: 5926 reactions and 125 genes (part 179 of 225).

4848. photosystem II, EC 1.10.3.9
   2 H2O, water [chloroplast] + 4 H+, proton [chloroplast] + 4 Photon [chloroplast] + 2 Plastoquinone-9 [chloroplast] + 0.00847227 prot_G00024 [chloroplast] + 0.00585607 prot_G00137 [chloroplast] + 0.00852701 prot_G00232 [chloroplast] + 0.0043989 prot_G00284 [chloroplast] + 0.00411388 prot_G00503 [chloroplast] + 0.00354605 prot_G00579 [chloroplast] + 0.0105973 prot_G00800 [chloroplast] + 0.00334461 prot_G00816 [chloroplast] + 0.00747528 prot_G01199 [chloroplast] + 0.0118793 prot_G01575 [chloroplast] + 0.0170967 prot_G01673 [chloroplast] + 0.0266649 prot_G01698 [chloroplast] + 0.0033811 prot_G01740 [chloroplast] + 0.0144323 prot_P56761 [chloroplast] + 0.00342562 prot_P56779 [chloroplast] + 0.00150243 prot_P56781 [chloroplast] + 0.0025454 prot_P56782 [chloroplast] + 0.00239724 prot_P56790 [chloroplast] + 0.00163125 prot_P60129 [chloroplast] + 0.00139477 prot_P61839 [chloroplast] + 0.00161446 prot_P62095 [chloroplast] + 0.00152104 prot_P62100 [chloroplast] + 0.00138054 prot_P62109 [chloroplast] + 0.00172321 prot_P62113 [chloroplast] -> O2, oxygen [chloroplast] + 4 H+, proton [thylakoidLumen] + 2 Plastoquinol-9 [chloroplast]
   Genes: ATTanz_1_CG10110 and ATTanz_1_CG10540 and ATTanz_1_CG11160 and ATTanz_1_CG11250 and ATTanz_1_1G15490 and ATTanz_1_1G42390 and ATTanz_1_1G59910 and ATTanz_1_1G70640 and ATTanz_1_2G14190 and ATTanz_1_2G29960 and ATTanz_1_3G30260 and ATTanz_1_3G46540 and ATTanz_1_4G14150 and AtCg00070 and AtCg00080 and AtCg00220 and AtCg00270 and AtCg00300 and AtCg00550 and AtCg00560 and AtCg00570 and AtCg00580 and AtCg00690 and AtCg00700
   KEGG R09503; MetaNetX MNXR112923

4849. photosystem II, EC 1.10.3.9
   2 H2O, water [chloroplast] + 4 H+, proton [chloroplast] + 4 Photon [chloroplast] + 2 Plastoquinone-9 [chloroplast] + 0.00847227 prot_G00024 [chloroplast] + 0.00585607 prot_G00137 [chloroplast] + 0.00852701 prot_G00232 [chloroplast] + 0.0043989 prot_G00284 [chloroplast] + 0.00411388 prot_G00503 [chloroplast] + 0.00354605 prot_G00579 [chloroplast] + 0.0105973 prot_G00800 [chloroplast] + 0.00334461 prot_G00816 [chloroplast] + 0.00747528 prot_G01199 [chloroplast] + 0.0118793 prot_G01575 [chloroplast] + 0.0033811 prot_G01664 [chloroplast] + 0.0266649 prot_G01698 [chloroplast] + 0.0170967 prot_G01717 [chloroplast] + 0.0144323 prot_P56761 [chloroplast] + 0.00342562 prot_P56779 [chloroplast] + 0.00150243 prot_P56781 [chloroplast] + 0.0025454 prot_P56782 [chloroplast] + 0.00239724 prot_P56790 [chloroplast] + 0.00163125 prot_P60129 [chloroplast] + 0.00139477 prot_P61839 [chloroplast] + 0.00161446 prot_P62095 [chloroplast] + 0.00152104 prot_P62100 [chloroplast] + 0.00138054 prot_P62109 [chloroplast] + 0.00172321 prot_P62113 [chloroplast] -> O2, oxygen [chloroplast] + 4 H+, proton [thylakoidLumen] + 2 Plastoquinol-9 [chloroplast]
   Genes: ATTanz_1_CG10110 and ATTanz_1_CG10540 and ATTanz_1_CG11150 and ATTanz_1_CG11260 and ATTanz_1_1G15490 and ATTanz_1_1G42390 and ATTanz_1_1G59910 and ATTanz_1_1G70640 and ATTanz_1_2G14190 and ATTanz_1_2G29960 and ATTanz_1_3G30260 and ATTanz_1_3G46540 and ATTanz_1_4G14150 and AtCg00070 and AtCg00080 and AtCg00220 and AtCg00270 and AtCg00300 and AtCg00550 and AtCg00560 and AtCg00570 and AtCg00580 and AtCg00690 and AtCg00700
   KEGG R09503; MetaNetX MNXR112923

4850. photosystem II, EC 1.10.3.9
   2 H2O, water [chloroplast] + 4 H+, proton [chloroplast] + 4 Photon [chloroplast] + 2 Plastoquinone-9 [chloroplast] + 0.00847227 prot_G00024 [chloroplast] + 0.00585607 prot_G00137 [chloroplast] + 0.00852701 prot_G00232 [chloroplast] + 0.0043989 prot_G00284 [chloroplast] + 0.00411388 prot_G00503 [chloroplast] + 0.00354605 prot_G00579 [chloroplast] + 0.0105973 prot_G00800 [chloroplast] + 0.00334461 prot_G00816 [chloroplast] + 0.00747528 prot_G01199 [chloroplast] + 0.0106965 prot_G01588 [chloroplast] + 0.0266649 prot_G01619 [chloroplast] + 0.0033811 prot_G01636 [chloroplast] + 0.0170967 prot_G01717 [chloroplast] + 0.0144323 prot_P56761 [chloroplast] + 0.00342562 prot_P56779 [chloroplast] + 0.00150243 prot_P56781 [chloroplast] + 0.0025454 prot_P56782 [chloroplast] + 0.00239724 prot_P56790 [chloroplast] + 0.00163125 prot_P60129 [chloroplast] + 0.00139477 prot_P61839 [chloroplast] + 0.00161446 prot_P62095 [chloroplast] + 0.00152104 prot_P62100 [chloroplast] + 0.00138054 prot_P62109 [chloroplast] + 0.00172321 prot_P62113 [chloroplast] -> O2, oxygen [chloroplast] + 4 H+, proton [thylakoidLumen] + 2 Plastoquinol-9 [chloroplast]
   Genes: ATTanz_1_CG10360 and ATTanz_1_CG10500 and ATTanz_1_CG11040 and ATTanz_1_CG11150 and ATTanz_1_1G15490 and ATTanz_1_1G42390 and ATTanz_1_1G59910 and ATTanz_1_1G70640 and ATTanz_1_2G14190 and ATTanz_1_2G29960 and ATTanz_1_3G30260 and ATTanz_1_3G46540 and ATTanz_1_4G14150 and AtCg00070 and AtCg00080 and AtCg00220 and AtCg00270 and AtCg00300 and AtCg00550 and AtCg00560 and AtCg00570 and AtCg00580 and AtCg00690 and AtCg00700
   KEGG R09503; MetaNetX MNXR112923

4851. photosystem II, EC 1.10.3.9
   2 H2O, water [chloroplast] + 4 H+, proton [chloroplast] + 4 Photon [chloroplast] + 2 Plastoquinone-9 [chloroplast] + 0.00847227 prot_G00024 [chloroplast] + 0.00585607 prot_G00137 [chloroplast] + 0.00852701 prot_G00232 [chloroplast] + 0.0043989 prot_G00284 [chloroplast] + 0.00411388 prot_G00503 [chloroplast] + 0.00354605 prot_G00579 [chloroplast] + 0.0105973 prot_G00800 [chloroplast] + 0.00334461 prot_G00816 [chloroplast] + 0.00747528 prot_G01199 [chloroplast] + 0.0106965 prot_G01588 [chloroplast] + 0.0170967 prot_G01601 [chloroplast] + 0.0266649 prot_G01619 [chloroplast] + 0.0033811 prot_G01740 [chloroplast] + 0.0144323 prot_P56761 [chloroplast] + 0.00342562 prot_P56779 [chloroplast] + 0.00150243 prot_P56781 [chloroplast] + 0.0025454 prot_P56782 [chloroplast] + 0.00239724 prot_P56790 [chloroplast] + 0.00163125 prot_P60129 [chloroplast] + 0.00139477 prot_P61839 [chloroplast] + 0.00161446 prot_P62095 [chloroplast] + 0.00152104 prot_P62100 [chloroplast] + 0.00138054 prot_P62109 [chloroplast] + 0.00172321 prot_P62113 [chloroplast] -> O2, oxygen [chloroplast] + 4 H+, proton [thylakoidLumen] + 2 Plastoquinol-9 [chloroplast]
   Genes: ATTanz_1_CG10360 and ATTanz_1_CG10500 and ATTanz_1_CG11030 and ATTanz_1_CG11160 and ATTanz_1_1G15490 and ATTanz_1_1G42390 and ATTanz_1_1G59910 and ATTanz_1_1G70640 and ATTanz_1_2G14190 and ATTanz_1_2G29960 and ATTanz_1_3G30260 and ATTanz_1_3G46540 and ATTanz_1_4G14150 and AtCg00070 and AtCg00080 and AtCg00220 and AtCg00270 and AtCg00300 and AtCg00550 and AtCg00560 and AtCg00570 and AtCg00580 and AtCg00690 and AtCg00700
   KEGG R09503; MetaNetX MNXR112923

4852. photosystem II, EC 1.10.3.9
   2 H2O, water [chloroplast] + 4 H+, proton [chloroplast] + 4 Photon [chloroplast] + 2 Plastoquinone-9 [chloroplast] + 0.00847227 prot_G00024 [chloroplast] + 0.00585607 prot_G00137 [chloroplast] + 0.00852701 prot_G00232 [chloroplast] + 0.0043989 prot_G00284 [chloroplast] + 0.00411388 prot_G00503 [chloroplast] + 0.00354605 prot_G00579 [chloroplast] + 0.0105973 prot_G00800 [chloroplast] + 0.00334461 prot_G00816 [chloroplast] + 0.00747528 prot_G01199 [chloroplast] + 0.0033811 prot_G01568 [chloroplast] + 0.0106965 prot_G01588 [chloroplast] + 0.0266649 prot_G01619 [chloroplast] + 0.0170967 prot_G01673 [chloroplast] + 0.0144323 prot_P56761 [chloroplast] + 0.00342562 prot_P56779 [chloroplast] + 0.00150243 prot_P56781 [chloroplast] + 0.0025454 prot_P56782 [chloroplast] + 0.00239724 prot_P56790 [chloroplast] + 0.00163125 prot_P60129 [chloroplast] + 0.00139477 prot_P61839 [chloroplast] + 0.00161446 prot_P62095 [chloroplast] + 0.00152104 prot_P62100 [chloroplast] + 0.00138054 prot_P62109 [chloroplast] + 0.00172321 prot_P62113 [chloroplast] -> O2, oxygen [chloroplast] + 4 H+, proton [thylakoidLumen] + 2 Plastoquinol-9 [chloroplast]
   Genes: ATTanz_1_CG10360 and ATTanz_1_CG10500 and ATTanz_1_CG10940 and ATTanz_1_CG11250 and ATTanz_1_1G15490 and ATTanz_1_1G42390 and ATTanz_1_1G59910 and ATTanz_1_1G70640 and ATTanz_1_2G14190 and ATTanz_1_2G29960 and ATTanz_1_3G30260 and ATTanz_1_3G46540 and ATTanz_1_4G14150 and AtCg00070 and AtCg00080 and AtCg00220 and AtCg00270 and AtCg00300 and AtCg00550 and AtCg00560 and AtCg00570 and AtCg00580 and AtCg00690 and AtCg00700
   KEGG R09503; MetaNetX MNXR112923

4853. photosystem II, EC 1.10.3.9
   2 H2O, water [chloroplast] + 4 H+, proton [chloroplast] + 4 Photon [chloroplast] + 2 Plastoquinone-9 [chloroplast] + 0.00847227 prot_G00024 [chloroplast] + 0.00585607 prot_G00137 [chloroplast] + 0.00852701 prot_G00232 [chloroplast] + 0.0043989 prot_G00284 [chloroplast] + 0.00411388 prot_G00503 [chloroplast] + 0.00354605 prot_G00579 [chloroplast] + 0.0105973 prot_G00800 [chloroplast] + 0.00334461 prot_G00816 [chloroplast] + 0.00747528 prot_G01199 [chloroplast] + 0.0106965 prot_G01588 [chloroplast] + 0.0266649 prot_G01619 [chloroplast] + 0.0170967 prot_G01639 [chloroplast] + 0.0033811 prot_G01664 [chloroplast] + 0.0144323 prot_P56761 [chloroplast] + 0.00342562 prot_P56779 [chloroplast] + 0.00150243 prot_P56781 [chloroplast] + 0.0025454 prot_P56782 [chloroplast] + 0.00239724 prot_P56790 [chloroplast] + 0.00163125 prot_P60129 [chloroplast] + 0.00139477 prot_P61839 [chloroplast] + 0.00161446 prot_P62095 [chloroplast] + 0.00152104 prot_P62100 [chloroplast] + 0.00138054 prot_P62109 [chloroplast] + 0.00172321 prot_P62113 [chloroplast] -> O2, oxygen [chloroplast] + 4 H+, proton [thylakoidLumen] + 2 Plastoquinol-9 [chloroplast]
   Genes: ATTanz_1_CG10360 and ATTanz_1_CG10500 and ATTanz_1_CG10930 and ATTanz_1_CG11260 and ATTanz_1_1G15490 and ATTanz_1_1G42390 and ATTanz_1_1G59910 and ATTanz_1_1G70640 and ATTanz_1_2G14190 and ATTanz_1_2G29960 and ATTanz_1_3G30260 and ATTanz_1_3G46540 and ATTanz_1_4G14150 and AtCg00070 and AtCg00080 and AtCg00220 and AtCg00270 and AtCg00300 and AtCg00550 and AtCg00560 and AtCg00570 and AtCg00580 and AtCg00690 and AtCg00700
   KEGG R09503; MetaNetX MNXR112923

4854. photosystem II, EC 1.10.3.9
   2 H2O, water [chloroplast] + 4 H+, proton [chloroplast] + 4 Photon [chloroplast] + 2 Plastoquinone-9 [chloroplast] + 0.00847227 prot_G00024 [chloroplast] + 0.00585607 prot_G00137 [chloroplast] + 0.00852701 prot_G00232 [chloroplast] + 0.0043989 prot_G00284 [chloroplast] + 0.00411388 prot_G00503 [chloroplast] + 0.00354605 prot_G00579 [chloroplast] + 0.0105973 prot_G00800 [chloroplast] + 0.00334461 prot_G00816 [chloroplast] + 0.00747528 prot_G01199 [chloroplast] + 0.0162694 prot_G01576 [chloroplast] + 0.0106965 prot_G01588 [chloroplast] + 0.0266649 prot_G01619 [chloroplast] + 0.0033811 prot_G01722 [chloroplast] + 0.0144323 prot_P56761 [chloroplast] + 0.00342562 prot_P56779 [chloroplast] + 0.00150243 prot_P56781 [chloroplast] + 0.0025454 prot_P56782 [chloroplast] + 0.00239724 prot_P56790 [chloroplast] + 0.00163125 prot_P60129 [chloroplast] + 0.00139477 prot_P61839 [chloroplast] + 0.00161446 prot_P62095 [chloroplast] + 0.00152104 prot_P62100 [chloroplast] + 0.00138054 prot_P62109 [chloroplast] + 0.00172321 prot_P62113 [chloroplast] -> O2, oxygen [chloroplast] + 4 H+, proton [thylakoidLumen] + 2 Plastoquinol-9 [chloroplast]
   Genes: ATTanz_1_CG10360 and ATTanz_1_CG10500 and ATTanz_1_CG10730 and ATTanz_1_CG11460 and ATTanz_1_1G15490 and ATTanz_1_1G42390 and ATTanz_1_1G59910 and ATTanz_1_1G70640 and ATTanz_1_2G14190 and ATTanz_1_2G29960 and ATTanz_1_3G30260 and ATTanz_1_3G46540 and ATTanz_1_4G14150 and AtCg00070 and AtCg00080 and AtCg00220 and AtCg00270 and AtCg00300 and AtCg00550 and AtCg00560 and AtCg00570 and AtCg00580 and AtCg00690 and AtCg00700
   KEGG R09503; MetaNetX MNXR112923

4855. photosystem II, EC 1.10.3.9
   2 H2O, water [chloroplast] + 4 H+, proton [chloroplast] + 4 Photon [chloroplast] + 2 Plastoquinone-9 [chloroplast] + 0.00847227 prot_G00024 [chloroplast] + 0.00585607 prot_G00137 [chloroplast] + 0.00852701 prot_G00232 [chloroplast] + 0.0043989 prot_G00284 [chloroplast] + 0.00411388 prot_G00503 [chloroplast] + 0.00354605 prot_G00579 [chloroplast] + 0.0105973 prot_G00800 [chloroplast] + 0.00334461 prot_G00816 [chloroplast] + 0.00747528 prot_G01199 [chloroplast] + 0.0118793 prot_G01575 [chloroplast] + 0.0033811 prot_G01664 [chloroplast] + 0.0170967 prot_G01673 [chloroplast] + 0.014829 prot_G01779 [chloroplast] + 0.0144323 prot_P56761 [chloroplast] + 0.00342562 prot_P56779 [chloroplast] + 0.00150243 prot_P56781 [chloroplast] + 0.0025454 prot_P56782 [chloroplast] + 0.00239724 prot_P56790 [chloroplast] + 0.00163125 prot_P60129 [chloroplast] + 0.00139477 prot_P61839 [chloroplast] + 0.00161446 prot_P62095 [chloroplast] + 0.00152104 prot_P62100 [chloroplast] + 0.00138054 prot_P62109 [chloroplast] + 0.00172321 prot_P62113 [chloroplast] -> O2, oxygen [chloroplast] + 4 H+, proton [thylakoidLumen] + 2 Plastoquinol-9 [chloroplast]
   Genes: ATTanz_1_CG10110 and ATTanz_1_CG10430 and ATTanz_1_CG11250 and ATTanz_1_CG11260 and ATTanz_1_1G15490 and ATTanz_1_1G42390 and ATTanz_1_1G59910 and ATTanz_1_1G70640 and ATTanz_1_2G14190 and ATTanz_1_2G29960 and ATTanz_1_3G30260 and ATTanz_1_3G46540 and ATTanz_1_4G14150 and AtCg00070 and AtCg00080 and AtCg00220 and AtCg00270 and AtCg00300 and AtCg00550 and AtCg00560 and AtCg00570 and AtCg00580 and AtCg00690 and AtCg00700
   KEGG R09503; MetaNetX MNXR112923

4856. photosystem II, EC 1.10.3.9
   2 H2O, water [chloroplast] + 4 H+, proton [chloroplast] + 4 Photon [chloroplast] + 2 Plastoquinone-9 [chloroplast] + 0.00847227 prot_G00024 [chloroplast] + 0.00585607 prot_G00137 [chloroplast] + 0.00852701 prot_G00232 [chloroplast] + 0.0043989 prot_G00284 [chloroplast] + 0.00411388 prot_G00503 [chloroplast] + 0.00354605 prot_G00579 [chloroplast] + 0.0105973 prot_G00800 [chloroplast] + 0.00334461 prot_G00816 [chloroplast] + 0.00747528 prot_G01199 [chloroplast] + 0.0118793 prot_G01575 [chloroplast] + 0.0033811 prot_G01740 [chloroplast] + 0.0167511 prot_G01767 [chloroplast] + 0.014829 prot_G01779 [chloroplast] + 0.0144323 prot_P56761 [chloroplast] + 0.00342562 prot_P56779 [chloroplast] + 0.00150243 prot_P56781 [chloroplast] + 0.0025454 prot_P56782 [chloroplast] + 0.00239724 prot_P56790 [chloroplast] + 0.00163125 prot_P60129 [chloroplast] + 0.00139477 prot_P61839 [chloroplast] + 0.00161446 prot_P62095 [chloroplast] + 0.00152104 prot_P62100 [chloroplast] + 0.00138054 prot_P62109 [chloroplast] + 0.00172321 prot_P62113 [chloroplast] -> O2, oxygen [chloroplast] + 4 H+, proton [thylakoidLumen] + 2 Plastoquinol-9 [chloroplast]
   Genes: ATTanz_1_CG10110 and ATTanz_1_CG10430 and ATTanz_1_CG11160 and ATTanz_1_CG11350 and ATTanz_1_1G15490 and ATTanz_1_1G42390 and ATTanz_1_1G59910 and ATTanz_1_1G70640 and ATTanz_1_2G14190 and ATTanz_1_2G29960 and ATTanz_1_3G30260 and ATTanz_1_3G46540 and ATTanz_1_4G14150 and AtCg00070 and AtCg00080 and AtCg00220 and AtCg00270 and AtCg00300 and AtCg00550 and AtCg00560 and AtCg00570 and AtCg00580 and AtCg00690 and AtCg00700
   KEGG R09503; MetaNetX MNXR112923

4857. photosystem II, EC 1.10.3.9
   2 H2O, water [chloroplast] + 4 H+, proton [chloroplast] + 4 Photon [chloroplast] + 2 Plastoquinone-9 [chloroplast] + 0.00847227 prot_G00024 [chloroplast] + 0.00585607 prot_G00137 [chloroplast] + 0.00852701 prot_G00232 [chloroplast] + 0.0043989 prot_G00284 [chloroplast] + 0.00411388 prot_G00503 [chloroplast] + 0.00354605 prot_G00579 [chloroplast] + 0.00334461 prot_G00816 [chloroplast] + 0.00721216 prot_G01079 [chloroplast] + 0.0106338 prot_G01365 [chloroplast] + 0.0118793 prot_G01589 [chloroplast] + 0.0033811 prot_G01664 [chloroplast] + 0.0170967 prot_G01673 [chloroplast] + 0.0266649 prot_G01698 [chloroplast] + 0.0144323 prot_P56761 [chloroplast] + 0.00342562 prot_P56779 [chloroplast] + 0.00150243 prot_P56781 [chloroplast] + 0.0025454 prot_P56782 [chloroplast] + 0.00239724 prot_P56790 [chloroplast] + 0.00163125 prot_P60129 [chloroplast] + 0.00139477 prot_P61839 [chloroplast] + 0.00161446 prot_P62095 [chloroplast] + 0.00152104 prot_P62100 [chloroplast] + 0.00138054 prot_P62109 [chloroplast] + 0.00172321 prot_P62113 [chloroplast] -> O2, oxygen [chloroplast] + 4 H+, proton [thylakoidLumen] + 2 Plastoquinol-9 [chloroplast]
   Genes: ATTanz_1_CG10300 and ATTanz_1_CG10540 and ATTanz_1_CG11250 and ATTanz_1_CG11260 and ATTanz_1_1G15490 and ATTanz_1_1G42390 and ATTanz_1_1G59910 and ATTanz_1_1G70640 and ATTanz_1_2G14190 and ATTanz_1_2G29960 and ATTanz_1_3G30260 and ATTanz_1_4G28350 and ATTanz_1_5G66040 and AtCg00070 and AtCg00080 and AtCg00220 and AtCg00270 and AtCg00300 and AtCg00550 and AtCg00560 and AtCg00570 and AtCg00580 and AtCg00690 and AtCg00700
   KEGG R09503; MetaNetX MNXR112923

4858. photosystem II, EC 1.10.3.9
   2 H2O, water [chloroplast] + 4 H+, proton [chloroplast] + 4 Photon [chloroplast] + 2 Plastoquinone-9 [chloroplast] + 0.00847227 prot_G00024 [chloroplast] + 0.00585607 prot_G00137 [chloroplast] + 0.00852701 prot_G00232 [chloroplast] + 0.0043989 prot_G00284 [chloroplast] + 0.00411388 prot_G00503 [chloroplast] + 0.00354605 prot_G00579 [chloroplast] + 0.0105973 prot_G00800 [chloroplast] + 0.00334461 prot_G00816 [chloroplast] + 0.00747528 prot_G01199 [chloroplast] + 0.0118793 prot_G01575 [chloroplast] + 0.0170967 prot_G01717 [chloroplast] + 0.0033811 prot_G01765 [chloroplast] + 0.014829 prot_G01779 [chloroplast] + 0.0144323 prot_P56761 [chloroplast] + 0.00342562 prot_P56779 [chloroplast] + 0.00150243 prot_P56781 [chloroplast] + 0.0025454 prot_P56782 [chloroplast] + 0.00239724 prot_P56790 [chloroplast] + 0.00163125 prot_P60129 [chloroplast] + 0.00139477 prot_P61839 [chloroplast] + 0.00161446 prot_P62095 [chloroplast] + 0.00152104 prot_P62100 [chloroplast] + 0.00138054 prot_P62109 [chloroplast] + 0.00172321 prot_P62113 [chloroplast] -> O2, oxygen [chloroplast] + 4 H+, proton [thylakoidLumen] + 2 Plastoquinol-9 [chloroplast]
   Genes: ATTanz_1_CG10110 and ATTanz_1_CG10430 and ATTanz_1_CG11150 and ATTanz_1_CG11360 and ATTanz_1_1G15490 and ATTanz_1_1G42390 and ATTanz_1_1G59910 and ATTanz_1_1G70640 and ATTanz_1_2G14190 and ATTanz_1_2G29960 and ATTanz_1_3G30260 and ATTanz_1_3G46540 and ATTanz_1_4G14150 and AtCg00070 and AtCg00080 and AtCg00220 and AtCg00270 and AtCg00300 and AtCg00550 and AtCg00560 and AtCg00570 and AtCg00580 and AtCg00690 and AtCg00700
   KEGG R09503; MetaNetX MNXR112923

4859. photosystem II, EC 1.10.3.9
   2 H2O, water [chloroplast] + 4 H+, proton [chloroplast] + 4 Photon [chloroplast] + 2 Plastoquinone-9 [chloroplast] + 0.00847227 prot_G00024 [chloroplast] + 0.00585607 prot_G00137 [chloroplast] + 0.00852701 prot_G00232 [chloroplast] + 0.0043989 prot_G00284 [chloroplast] + 0.00411388 prot_G00503 [chloroplast] + 0.00354605 prot_G00579 [chloroplast] + 0.0105973 prot_G00800 [chloroplast] + 0.00334461 prot_G00816 [chloroplast] + 0.00747528 prot_G01199 [chloroplast] + 0.0266649 prot_G01619 [chloroplast] + 0.0033811 prot_G01664 [chloroplast] + 0.0170967 prot_G01673 [chloroplast] + 0.0118793 prot_G01726 [chloroplast] + 0.0144323 prot_P56761 [chloroplast] + 0.00342562 prot_P56779 [chloroplast] + 0.00150243 prot_P56781 [chloroplast] + 0.0025454 prot_P56782 [chloroplast] + 0.00239724 prot_P56790 [chloroplast] + 0.00163125 prot_P60129 [chloroplast] + 0.00139477 prot_P61839 [chloroplast] + 0.00161446 prot_P62095 [chloroplast] + 0.00152104 prot_P62100 [chloroplast] + 0.00138054 prot_P62109 [chloroplast] + 0.00172321 prot_P62113 [chloroplast] -> O2, oxygen [chloroplast] + 4 H+, proton [thylakoidLumen] + 2 Plastoquinol-9 [chloroplast]
   Genes: ATTanz_1_CG10040 and ATTanz_1_CG10500 and ATTanz_1_CG11250 and ATTanz_1_CG11260 and ATTanz_1_1G15490 and ATTanz_1_1G42390 and ATTanz_1_1G59910 and ATTanz_1_1G70640 and ATTanz_1_2G14190 and ATTanz_1_2G29960 and ATTanz_1_3G30260 and ATTanz_1_3G46540 and ATTanz_1_4G14150 and AtCg00070 and AtCg00080 and AtCg00220 and AtCg00270 and AtCg00300 and AtCg00550 and AtCg00560 and AtCg00570 and AtCg00580 and AtCg00690 and AtCg00700
   KEGG R09503; MetaNetX MNXR112923

4860. photosystem II, EC 1.10.3.9
   2 H2O, water [chloroplast] + 4 H+, proton [chloroplast] + 4 Photon [chloroplast] + 2 Plastoquinone-9 [chloroplast] + 0.00847227 prot_G00024 [chloroplast] + 0.00585607 prot_G00137 [chloroplast] + 0.00852701 prot_G00232 [chloroplast] + 0.0043989 prot_G00284 [chloroplast] + 0.00411388 prot_G00503 [chloroplast] + 0.00354605 prot_G00579 [chloroplast] + 0.0105973 prot_G00800 [chloroplast] + 0.00334461 prot_G00816 [chloroplast] + 0.00747528 prot_G01199 [chloroplast] + 0.0266649 prot_G01619 [chloroplast] + 0.0118793 prot_G01726 [chloroplast] + 0.0033811 prot_G01740 [chloroplast] + 0.0167511 prot_G01767 [chloroplast] + 0.0144323 prot_P56761 [chloroplast] + 0.00342562 prot_P56779 [chloroplast] + 0.00150243 prot_P56781 [chloroplast] + 0.0025454 prot_P56782 [chloroplast] + 0.00239724 prot_P56790 [chloroplast] + 0.00163125 prot_P60129 [chloroplast] + 0.00139477 prot_P61839 [chloroplast] + 0.00161446 prot_P62095 [chloroplast] + 0.00152104 prot_P62100 [chloroplast] + 0.00138054 prot_P62109 [chloroplast] + 0.00172321 prot_P62113 [chloroplast] -> O2, oxygen [chloroplast] + 4 H+, proton [thylakoidLumen] + 2 Plastoquinol-9 [chloroplast]
   Genes: ATTanz_1_CG10040 and ATTanz_1_CG10500 and ATTanz_1_CG11160 and ATTanz_1_CG11350 and ATTanz_1_1G15490 and ATTanz_1_1G42390 and ATTanz_1_1G59910 and ATTanz_1_1G70640 and ATTanz_1_2G14190 and ATTanz_1_2G29960 and ATTanz_1_3G30260 and ATTanz_1_3G46540 and ATTanz_1_4G14150 and AtCg00070 and AtCg00080 and AtCg00220 and AtCg00270 and AtCg00300 and AtCg00550 and AtCg00560 and AtCg00570 and AtCg00580 and AtCg00690 and AtCg00700
   KEGG R09503; MetaNetX MNXR112923

4861. photosystem II, EC 1.10.3.9
   2 H2O, water [chloroplast] + 4 H+, proton [chloroplast] + 4 Photon [chloroplast] + 2 Plastoquinone-9 [chloroplast] + 0.00847227 prot_G00024 [chloroplast] + 0.00585607 prot_G00137 [chloroplast] + 0.00852701 prot_G00232 [chloroplast] + 0.0043989 prot_G00284 [chloroplast] + 0.00411388 prot_G00503 [chloroplast] + 0.00354605 prot_G00579 [chloroplast] + 0.0105973 prot_G00800 [chloroplast] + 0.00334461 prot_G00816 [chloroplast] + 0.00747528 prot_G01199 [chloroplast] + 0.0266649 prot_G01619 [chloroplast] + 0.0170967 prot_G01717 [chloroplast] + 0.0118793 prot_G01726 [chloroplast] + 0.0033811 prot_G01765 [chloroplast] + 0.0144323 prot_P56761 [chloroplast] + 0.00342562 prot_P56779 [chloroplast] + 0.00150243 prot_P56781 [chloroplast] + 0.0025454 prot_P56782 [chloroplast] + 0.00239724 prot_P56790 [chloroplast] + 0.00163125 prot_P60129 [chloroplast] + 0.00139477 prot_P61839 [chloroplast] + 0.00161446 prot_P62095 [chloroplast] + 0.00152104 prot_P62100 [chloroplast] + 0.00138054 prot_P62109 [chloroplast] + 0.00172321 prot_P62113 [chloroplast] -> O2, oxygen [chloroplast] + 4 H+, proton [thylakoidLumen] + 2 Plastoquinol-9 [chloroplast]
   Genes: ATTanz_1_CG10040 and ATTanz_1_CG10500 and ATTanz_1_CG11150 and ATTanz_1_CG11360 and ATTanz_1_1G15490 and ATTanz_1_1G42390 and ATTanz_1_1G59910 and ATTanz_1_1G70640 and ATTanz_1_2G14190 and ATTanz_1_2G29960 and ATTanz_1_3G30260 and ATTanz_1_3G46540 and ATTanz_1_4G14150 and AtCg00070 and AtCg00080 and AtCg00220 and AtCg00270 and AtCg00300 and AtCg00550 and AtCg00560 and AtCg00570 and AtCg00580 and AtCg00690 and AtCg00700
   KEGG R09503; MetaNetX MNXR112923

4862. photosystem II, EC 1.10.3.9
   2 H2O, water [chloroplast] + 4 H+, proton [chloroplast] + 4 Photon [chloroplast] + 2 Plastoquinone-9 [chloroplast] + 0.00847227 prot_G00024 [chloroplast] + 0.00585607 prot_G00137 [chloroplast] + 0.00852701 prot_G00232 [chloroplast] + 0.0043989 prot_G00284 [chloroplast] + 0.00411388 prot_G00503 [chloroplast] + 0.00354605 prot_G00579 [chloroplast] + 0.0105973 prot_G00800 [chloroplast] + 0.00334461 prot_G00816 [chloroplast] + 0.00747528 prot_G01199 [chloroplast] + 0.0033811 prot_G01568 [chloroplast] + 0.0106965 prot_G01588 [chloroplast] + 0.0266649 prot_G01696 [chloroplast] + 0.0170967 prot_G01717 [chloroplast] + 0.0144323 prot_P56761 [chloroplast] + 0.00342562 prot_P56779 [chloroplast] + 0.00150243 prot_P56781 [chloroplast] + 0.0025454 prot_P56782 [chloroplast] + 0.00239724 prot_P56790 [chloroplast] + 0.00163125 prot_P60129 [chloroplast] + 0.00139477 prot_P61839 [chloroplast] + 0.00161446 prot_P62095 [chloroplast] + 0.00152104 prot_P62100 [chloroplast] + 0.00138054 prot_P62109 [chloroplast] + 0.00172321 prot_P62113 [chloroplast] -> O2, oxygen [chloroplast] + 4 H+, proton [thylakoidLumen] + 2 Plastoquinol-9 [chloroplast]
   Genes: ATTanz_1_CG10360 and ATTanz_1_CG10590 and ATTanz_1_CG10940 and ATTanz_1_CG11150 and ATTanz_1_1G15490 and ATTanz_1_1G42390 and ATTanz_1_1G59910 and ATTanz_1_1G70640 and ATTanz_1_2G14190 and ATTanz_1_2G29960 and ATTanz_1_3G30260 and ATTanz_1_3G46540 and ATTanz_1_4G14150 and AtCg00070 and AtCg00080 and AtCg00220 and AtCg00270 and AtCg00300 and AtCg00550 and AtCg00560 and AtCg00570 and AtCg00580 and AtCg00690 and AtCg00700
   KEGG R09503; MetaNetX MNXR112923

4863. photosystem II, EC 1.10.3.9
   2 H2O, water [chloroplast] + 4 H+, proton [chloroplast] + 4 Photon [chloroplast] + 2 Plastoquinone-9 [chloroplast] + 0.00847227 prot_G00024 [chloroplast] + 0.00585607 prot_G00137 [chloroplast] + 0.00852701 prot_G00232 [chloroplast] + 0.0043989 prot_G00284 [chloroplast] + 0.00411388 prot_G00503 [chloroplast] + 0.00354605 prot_G00579 [chloroplast] + 0.0105973 prot_G00800 [chloroplast] + 0.00334461 prot_G00816 [chloroplast] + 0.00747528 prot_G01199 [chloroplast] + 0.0106965 prot_G01588 [chloroplast] + 0.0170967 prot_G01639 [chloroplast] + 0.0266649 prot_G01696 [chloroplast] + 0.0033811 prot_G01740 [chloroplast] + 0.0144323 prot_P56761 [chloroplast] + 0.00342562 prot_P56779 [chloroplast] + 0.00150243 prot_P56781 [chloroplast] + 0.0025454 prot_P56782 [chloroplast] + 0.00239724 prot_P56790 [chloroplast] + 0.00163125 prot_P60129 [chloroplast] + 0.00139477 prot_P61839 [chloroplast] + 0.00161446 prot_P62095 [chloroplast] + 0.00152104 prot_P62100 [chloroplast] + 0.00138054 prot_P62109 [chloroplast] + 0.00172321 prot_P62113 [chloroplast] -> O2, oxygen [chloroplast] + 4 H+, proton [thylakoidLumen] + 2 Plastoquinol-9 [chloroplast]
   Genes: ATTanz_1_CG10360 and ATTanz_1_CG10590 and ATTanz_1_CG10930 and ATTanz_1_CG11160 and ATTanz_1_1G15490 and ATTanz_1_1G42390 and ATTanz_1_1G59910 and ATTanz_1_1G70640 and ATTanz_1_2G14190 and ATTanz_1_2G29960 and ATTanz_1_3G30260 and ATTanz_1_3G46540 and ATTanz_1_4G14150 and AtCg00070 and AtCg00080 and AtCg00220 and AtCg00270 and AtCg00300 and AtCg00550 and AtCg00560 and AtCg00570 and AtCg00580 and AtCg00690 and AtCg00700
   KEGG R09503; MetaNetX MNXR112923

4864. photosystem II, EC 1.10.3.9
   2 H2O, water [chloroplast] + 4 H+, proton [chloroplast] + 4 Photon [chloroplast] + 2 Plastoquinone-9 [chloroplast] + 0.00847227 prot_G00024 [chloroplast] + 0.00585607 prot_G00137 [chloroplast] + 0.00852701 prot_G00232 [chloroplast] + 0.0043989 prot_G00284 [chloroplast] + 0.00411388 prot_G00503 [chloroplast] + 0.00354605 prot_G00579 [chloroplast] + 0.0105973 prot_G00800 [chloroplast] + 0.00334461 prot_G00816 [chloroplast] + 0.00747528 prot_G01199 [chloroplast] + 0.0162694 prot_G01576 [chloroplast] + 0.0106965 prot_G01588 [chloroplast] + 0.0266649 prot_G01696 [chloroplast] + 0.0033811 prot_G01765 [chloroplast] + 0.0144323 prot_P56761 [chloroplast] + 0.00342562 prot_P56779 [chloroplast] + 0.00150243 prot_P56781 [chloroplast] + 0.0025454 prot_P56782 [chloroplast] + 0.00239724 prot_P56790 [chloroplast] + 0.00163125 prot_P60129 [chloroplast] + 0.00139477 prot_P61839 [chloroplast] + 0.00161446 prot_P62095 [chloroplast] + 0.00152104 prot_P62100 [chloroplast] + 0.00138054 prot_P62109 [chloroplast] + 0.00172321 prot_P62113 [chloroplast] -> O2, oxygen [chloroplast] + 4 H+, proton [thylakoidLumen] + 2 Plastoquinol-9 [chloroplast]
   Genes: ATTanz_1_CG10360 and ATTanz_1_CG10590 and ATTanz_1_CG10730 and ATTanz_1_CG11360 and ATTanz_1_1G15490 and ATTanz_1_1G42390 and ATTanz_1_1G59910 and ATTanz_1_1G70640 and ATTanz_1_2G14190 and ATTanz_1_2G29960 and ATTanz_1_3G30260 and ATTanz_1_3G46540 and ATTanz_1_4G14150 and AtCg00070 and AtCg00080 and AtCg00220 and AtCg00270 and AtCg00300 and AtCg00550 and AtCg00560 and AtCg00570 and AtCg00580 and AtCg00690 and AtCg00700
   KEGG R09503; MetaNetX MNXR112923

4865. photosystem II, EC 1.10.3.9
   2 H2O, water [chloroplast] + 4 H+, proton [chloroplast] + 4 Photon [chloroplast] + 2 Plastoquinone-9 [chloroplast] + 0.00847227 prot_G00024 [chloroplast] + 0.00585607 prot_G00137 [chloroplast] + 0.00852701 prot_G00232 [chloroplast] + 0.0043989 prot_G00284 [chloroplast] + 0.00411388 prot_G00503 [chloroplast] + 0.00354605 prot_G00579 [chloroplast] + 0.0105973 prot_G00800 [chloroplast] + 0.00334461 prot_G00816 [chloroplast] + 0.00747528 prot_G01199 [chloroplast] + 0.0118793 prot_G01589 [chloroplast] + 0.0170967 prot_G01717 [chloroplast] + 0.0033811 prot_G01740 [chloroplast] + 0.014829 prot_G01779 [chloroplast] + 0.0144323 prot_P56761 [chloroplast] + 0.00342562 prot_P56779 [chloroplast] + 0.00150243 prot_P56781 [chloroplast] + 0.0025454 prot_P56782 [chloroplast] + 0.00239724 prot_P56790 [chloroplast] + 0.00163125 prot_P60129 [chloroplast] + 0.00139477 prot_P61839 [chloroplast] + 0.00161446 prot_P62095 [chloroplast] + 0.00152104 prot_P62100 [chloroplast] + 0.00138054 prot_P62109 [chloroplast] + 0.00172321 prot_P62113 [chloroplast] -> O2, oxygen [chloroplast] + 4 H+, proton [thylakoidLumen] + 2 Plastoquinol-9 [chloroplast]
   Genes: ATTanz_1_CG10300 and ATTanz_1_CG10430 and ATTanz_1_CG11150 and ATTanz_1_CG11160 and ATTanz_1_1G15490 and ATTanz_1_1G42390 and ATTanz_1_1G59910 and ATTanz_1_1G70640 and ATTanz_1_2G14190 and ATTanz_1_2G29960 and ATTanz_1_3G30260 and ATTanz_1_3G46540 and ATTanz_1_4G14150 and AtCg00070 and AtCg00080 and AtCg00220 and AtCg00270 and AtCg00300 and AtCg00550 and AtCg00560 and AtCg00570 and AtCg00580 and AtCg00690 and AtCg00700
   KEGG R09503; MetaNetX MNXR112923

4866. photosystem II, EC 1.10.3.9
   2 H2O, water [chloroplast] + 4 H+, proton [chloroplast] + 4 Photon [chloroplast] + 2 Plastoquinone-9 [chloroplast] + 0.00847227 prot_G00024 [chloroplast] + 0.00585607 prot_G00137 [chloroplast] + 0.00852701 prot_G00232 [chloroplast] + 0.0043989 prot_G00284 [chloroplast] + 0.00411388 prot_G00503 [chloroplast] + 0.00354605 prot_G00579 [chloroplast] + 0.0105973 prot_G00800 [chloroplast] + 0.00334461 prot_G00816 [chloroplast] + 0.00747528 prot_G01199 [chloroplast] + 0.0266649 prot_G01698 [chloroplast] + 0.0118793 prot_G01706 [chloroplast] + 0.0170967 prot_G01717 [chloroplast] + 0.0033811 prot_G01740 [chloroplast] + 0.0144323 prot_P56761 [chloroplast] + 0.00342562 prot_P56779 [chloroplast] + 0.00150243 prot_P56781 [chloroplast] + 0.0025454 prot_P56782 [chloroplast] + 0.00239724 prot_P56790 [chloroplast] + 0.00163125 prot_P60129 [chloroplast] + 0.00139477 prot_P61839 [chloroplast] + 0.00161446 prot_P62095 [chloroplast] + 0.00152104 prot_P62100 [chloroplast] + 0.00138054 prot_P62109 [chloroplast] + 0.00172321 prot_P62113 [chloroplast] -> O2, oxygen [chloroplast] + 4 H+, proton [thylakoidLumen] + 2 Plastoquinol-9 [chloroplast]
   Genes: ATTanz_1_CG10190 and ATTanz_1_CG10540 and ATTanz_1_CG11150 and ATTanz_1_CG11160 and ATTanz_1_1G15490 and ATTanz_1_1G42390 and ATTanz_1_1G59910 and ATTanz_1_1G70640 and ATTanz_1_2G14190 and ATTanz_1_2G29960 and ATTanz_1_3G30260 and ATTanz_1_3G46540 and ATTanz_1_4G14150 and AtCg00070 and AtCg00080 and AtCg00220 and AtCg00270 and AtCg00300 and AtCg00550 and AtCg00560 and AtCg00570 and AtCg00580 and AtCg00690 and AtCg00700
   KEGG R09503; MetaNetX MNXR112923

4867. photosystem II, EC 1.10.3.9
   2 H2O, water [chloroplast] + 4 H+, proton [chloroplast] + 4 Photon [chloroplast] + 2 Plastoquinone-9 [chloroplast] + 0.00847227 prot_G00024 [chloroplast] + 0.00585607 prot_G00137 [chloroplast] + 0.00852701 prot_G00232 [chloroplast] + 0.0043989 prot_G00284 [chloroplast] + 0.00411388 prot_G00503 [chloroplast] + 0.00354605 prot_G00579 [chloroplast] + 0.0105973 prot_G00800 [chloroplast] + 0.00334461 prot_G00816 [chloroplast] + 0.00747528 prot_G01199 [chloroplast] + 0.0118793 prot_G01575 [chloroplast] + 0.0033811 prot_G01636 [chloroplast] + 0.0266649 prot_G01698 [chloroplast] + 0.0167511 prot_G01767 [chloroplast] + 0.0144323 prot_P56761 [chloroplast] + 0.00342562 prot_P56779 [chloroplast] + 0.00150243 prot_P56781 [chloroplast] + 0.0025454 prot_P56782 [chloroplast] + 0.00239724 prot_P56790 [chloroplast] + 0.00163125 prot_P60129 [chloroplast] + 0.00139477 prot_P61839 [chloroplast] + 0.00161446 prot_P62095 [chloroplast] + 0.00152104 prot_P62100 [chloroplast] + 0.00138054 prot_P62109 [chloroplast] + 0.00172321 prot_P62113 [chloroplast] -> O2, oxygen [chloroplast] + 4 H+, proton [thylakoidLumen] + 2 Plastoquinol-9 [chloroplast]
   Genes: ATTanz_1_CG10110 and ATTanz_1_CG10540 and ATTanz_1_CG11040 and ATTanz_1_CG11350 and ATTanz_1_1G15490 and ATTanz_1_1G42390 and ATTanz_1_1G59910 and ATTanz_1_1G70640 and ATTanz_1_2G14190 and ATTanz_1_2G29960 and ATTanz_1_3G30260 and ATTanz_1_3G46540 and ATTanz_1_4G14150 and AtCg00070 and AtCg00080 and AtCg00220 and AtCg00270 and AtCg00300 and AtCg00550 and AtCg00560 and AtCg00570 and AtCg00580 and AtCg00690 and AtCg00700
   KEGG R09503; MetaNetX MNXR112923

4868. photosystem II, EC 1.10.3.9
   2 H2O, water [chloroplast] + 4 H+, proton [chloroplast] + 4 Photon [chloroplast] + 2 Plastoquinone-9 [chloroplast] + 0.00847227 prot_G00024 [chloroplast] + 0.00585607 prot_G00137 [chloroplast] + 0.00852701 prot_G00232 [chloroplast] + 0.0043989 prot_G00284 [chloroplast] + 0.00411388 prot_G00503 [chloroplast] + 0.00354605 prot_G00579 [chloroplast] + 0.00334461 prot_G00816 [chloroplast] + 0.00721216 prot_G01079 [chloroplast] + 0.0106338 prot_G01365 [chloroplast] + 0.0118793 prot_G01589 [chloroplast] + 0.0266649 prot_G01698 [chloroplast] + 0.0033811 prot_G01740 [chloroplast] + 0.0167511 prot_G01767 [chloroplast] + 0.0144323 prot_P56761 [chloroplast] + 0.00342562 prot_P56779 [chloroplast] + 0.00150243 prot_P56781 [chloroplast] + 0.0025454 prot_P56782 [chloroplast] + 0.00239724 prot_P56790 [chloroplast] + 0.00163125 prot_P60129 [chloroplast] + 0.00139477 prot_P61839 [chloroplast] + 0.00161446 prot_P62095 [chloroplast] + 0.00152104 prot_P62100 [chloroplast] + 0.00138054 prot_P62109 [chloroplast] + 0.00172321 prot_P62113 [chloroplast] -> O2, oxygen [chloroplast] + 4 H+, proton [thylakoidLumen] + 2 Plastoquinol-9 [chloroplast]
   Genes: ATTanz_1_CG10300 and ATTanz_1_CG10540 and ATTanz_1_CG11160 and ATTanz_1_CG11350 and ATTanz_1_1G15490 and ATTanz_1_1G42390 and ATTanz_1_1G59910 and ATTanz_1_1G70640 and ATTanz_1_2G14190 and ATTanz_1_2G29960 and ATTanz_1_3G30260 and ATTanz_1_4G28350 and ATTanz_1_5G66040 and AtCg00070 and AtCg00080 and AtCg00220 and AtCg00270 and AtCg00300 and AtCg00550 and AtCg00560 and AtCg00570 and AtCg00580 and AtCg00690 and AtCg00700
   KEGG R09503; MetaNetX MNXR112923

4869. photosystem II, EC 1.10.3.9
   2 H2O, water [chloroplast] + 4 H+, proton [chloroplast] + 4 Photon [chloroplast] + 2 Plastoquinone-9 [chloroplast] + 0.00847227 prot_G00024 [chloroplast] + 0.00585607 prot_G00137 [chloroplast] + 0.00852701 prot_G00232 [chloroplast] + 0.0043989 prot_G00284 [chloroplast] + 0.00411388 prot_G00503 [chloroplast] + 0.00354605 prot_G00579 [chloroplast] + 0.0105973 prot_G00800 [chloroplast] + 0.00334461 prot_G00816 [chloroplast] + 0.00747528 prot_G01199 [chloroplast] + 0.0118793 prot_G01575 [chloroplast] + 0.0170967 prot_G01601 [chloroplast] + 0.0266649 prot_G01698 [chloroplast] + 0.0033811 prot_G01765 [chloroplast] + 0.0144323 prot_P56761 [chloroplast] + 0.00342562 prot_P56779 [chloroplast] + 0.00150243 prot_P56781 [chloroplast] + 0.0025454 prot_P56782 [chloroplast] + 0.00239724 prot_P56790 [chloroplast] + 0.00163125 prot_P60129 [chloroplast] + 0.00139477 prot_P61839 [chloroplast] + 0.00161446 prot_P62095 [chloroplast] + 0.00152104 prot_P62100 [chloroplast] + 0.00138054 prot_P62109 [chloroplast] + 0.00172321 prot_P62113 [chloroplast] -> O2, oxygen [chloroplast] + 4 H+, proton [thylakoidLumen] + 2 Plastoquinol-9 [chloroplast]
   Genes: ATTanz_1_CG10110 and ATTanz_1_CG10540 and ATTanz_1_CG11030 and ATTanz_1_CG11360 and ATTanz_1_1G15490 and ATTanz_1_1G42390 and ATTanz_1_1G59910 and ATTanz_1_1G70640 and ATTanz_1_2G14190 and ATTanz_1_2G29960 and ATTanz_1_3G30260 and ATTanz_1_3G46540 and ATTanz_1_4G14150 and AtCg00070 and AtCg00080 and AtCg00220 and AtCg00270 and AtCg00300 and AtCg00550 and AtCg00560 and AtCg00570 and AtCg00580 and AtCg00690 and AtCg00700
   KEGG R09503; MetaNetX MNXR112923

4870. photosystem II, EC 1.10.3.9
   2 H2O, water [chloroplast] + 4 H+, proton [chloroplast] + 4 Photon [chloroplast] + 2 Plastoquinone-9 [chloroplast] + 0.00847227 prot_G00024 [chloroplast] + 0.00585607 prot_G00137 [chloroplast] + 0.00852701 prot_G00232 [chloroplast] + 0.0043989 prot_G00284 [chloroplast] + 0.00411388 prot_G00503 [chloroplast] + 0.00354605 prot_G00579 [chloroplast] + 0.0105973 prot_G00800 [chloroplast] + 0.00334461 prot_G00816 [chloroplast] + 0.00747528 prot_G01199 [chloroplast] + 0.0033811 prot_G01568 [chloroplast] + 0.0118793 prot_G01575 [chloroplast] + 0.0266649 prot_G01698 [chloroplast] + 0.0170967 prot_G01731 [chloroplast] + 0.0144323 prot_P56761 [chloroplast] + 0.00342562 prot_P56779 [chloroplast] + 0.00150243 prot_P56781 [chloroplast] + 0.0025454 prot_P56782 [chloroplast] + 0.00239724 prot_P56790 [chloroplast] + 0.00163125 prot_P60129 [chloroplast] + 0.00139477 prot_P61839 [chloroplast] + 0.00161446 prot_P62095 [chloroplast] + 0.00152104 prot_P62100 [chloroplast] + 0.00138054 prot_P62109 [chloroplast] + 0.00172321 prot_P62113 [chloroplast] -> O2, oxygen [chloroplast] + 4 H+, proton [thylakoidLumen] + 2 Plastoquinol-9 [chloroplast]
   Genes: ATTanz_1_CG10110 and ATTanz_1_CG10540 and ATTanz_1_CG10940 and ATTanz_1_CG11450 and ATTanz_1_1G15490 and ATTanz_1_1G42390 and ATTanz_1_1G59910 and ATTanz_1_1G70640 and ATTanz_1_2G14190 and ATTanz_1_2G29960 and ATTanz_1_3G30260 and ATTanz_1_3G46540 and ATTanz_1_4G14150 and AtCg00070 and AtCg00080 and AtCg00220 and AtCg00270 and AtCg00300 and AtCg00550 and AtCg00560 and AtCg00570 and AtCg00580 and AtCg00690 and AtCg00700
   KEGG R09503; MetaNetX MNXR112923

Subsystem: Lightreactions